Glycolysis in Brevibacillus agri 5 2
Subsystem of EMBL GEMs Brevibacillus agri 5 2, a genome-scale metabolic model of Brevibacillus agri 5 2. It holds 3 reactions and 2 genes.
The model file names no subsystems; reactions are grouped by the subsystem or pathway that their identifiers have in BiGG, VMH, KEGG or MetaCyc, so a group may be only a fragment of its pathway.

- ATP + 2 H+ + 2-Dehydro-D-gluconate => ADP + 6-Phospho-2-dehydro-D-gluconate in the cytosol. Dehydrogluconokinase (EC 2.7.1.13), encoded by WP_025845639.1.
- NADPH + 6-Phospho-2-dehydro-D-gluconate <=> 6-Phospho-D-gluconate + 2 H+ + NADP+ in the cytosol. Phosphogluconate 2 dehydrogenase (EC 1.1.1.43), encoded by WP_025843828.1.
- FAD [cytosol] + D-Gluconate [periplasm] <=> FADH2 [cytosol] + 2-Dehydro-D-gluconate [periplasm]. GADktpp (EC 1.1.99.3), no gene assigned.

Genes: WP_025845639.1, WP_025843828.1